One subsystem of AGORA2 Salmonella enterica subsp enterica serovar Agona str 37 F 02, a genome-scale metabolic model of Salmonella enterica subsp enterica serovar Agona str 37 F 02, version 2.01: 19 reactions and 27 genes.

reaction | equation | compartment | EC | gene rule | PMID
ATP phosphoribosyltransferase | ATP + 5-Phospho-alpha-D-ribose 1-diphosphate → Diphosphate + 1-(5-Phosphoribosyl)-ATP | cytosol | 2.4.2.17 | 1265651.3.2516_1.peg | -
phosphoribosyl-ATP pyrophosphatase | H2O + 1-(5-Phosphoribosyl)-ATP → H+ + Diphosphate + 1-(5-Phosphoribosyl)-AMP | cytosol | 3.6.1.31 | 1265651.3.2509_5_4.peg | -
phosphoribosyl-AMP cyclohydrolase | H2O + 1-(5-Phosphoribosyl)-AMP → 1-(5-Phosphoribosyl)-5-[(5-phosphoribosylamino)methylideneamino]imidazole-4-carboxamide | cytosol | 3.5.4.19 | 1265651.3.2509_5_4.peg | -
1-(5-phosphoribosyl)-5-[(5-phosphoribosylamino)methylideneamino)imidazole-4-carboxamide isomerase | 1-(5-Phosphoribosyl)-5-[(5-phosphoribosylamino)methylideneamino]imidazole-4-carboxamide ⇌ 5-[(5-phospho-1-deoxyribulos-1-ylamino)methylideneamino]-1-(5-phosphoribosyl)imidazole-4-carboxamide | cytosol | 5.3.1.16 | 1265651.3.2511_6.peg | -
Imidazole-glycerol-3-phosphate synthase | L-glutamine + 5-[(5-phospho-1-deoxyribulos-1-ylamino)methylideneamino]-1-(5-phosphoribosyl)imidazole-4-carboxamide → 5-Amino-1-(5-Phospho-D-ribosyl)imidazole-4-carboxamide + D-erythro-1-(Imidazol-4-yl)glycerol 3-phosphate + L-glutamate + H+ | cytosol | 2.4.2.- | 1265651.3.2512_7.peg | -
imidazoleglycerol-phosphate dehydratase | D-erythro-1-(Imidazol-4-yl)glycerol 3-phosphate → H2O + 3-(Imidazol-4-yl)-2-oxopropyl phosphate | cytosol | 4.2.1.19 | 1265651.3.2513_11_8.peg | -
Histidinol-phosphate aminotransferase (EC 2.6.1.9) | 2-Oxoglutarate + L-Histidinol phosphate ⇌ L-glutamate + 3-(Imidazol-4-yl)-2-oxopropyl phosphate | cytosol | 2.6.1.9 | 1265651.3.2514_9.peg | -
histidinol-phosphatase | H2O + L-Histidinol phosphate → L-Histidinol + phosphate | cytosol | 3.1.3.15 | 1265651.3.2513_11_8.peg | -
histidinol dehydrogenase | H2O + L-Histidinol + 2 NAD+ → 3 H+ + L-histidine + 2 NADH | cytosol | 1.1.1.23 | 1265651.3.2515_15.peg | -
Histidase | L-histidine → Ammonium + Urocanate | cytosol | 4.3.1.3 | SA37_RS26170 or WP_001095229.1 | -
Urocanase | H2O + Urocanate → 4-Imidazolone-5-propanoate | cytosol | 4.2.1.49 | SA37_RS26175 or WP_001115217.1 | -
Imidazolonepropionase | 4-Imidazolone-5-propanoate + H2O → N-Formimidoyl-L-glutamate + H+ | cytosol | 3.5.2.7 | WP_001249477.1 or SA37_RS26190 | -
formimidoylglutamase | N-Formimidoyl-L-glutamate + H2O + H+ → Formamide + L-glutamate | cytosol | 3.5.3.8 | SA37_RS26185 or SA37_RS27755 | -
Histidine Decarboxylase | H+ + L-histidine → CO2 + Histamine | cytosol | 4.1.1.22, 4.1.1.28 | SA37_RS20725 or WP_001005548.1 | -
L-histidinol:NAD+ oxidoreductase | L-Histidinol + NAD+ ⇌ H+ + L-Histidinal + NADH | cytosol | - | (SA37_RS18145 or WP_000009622.1) or (SA37_RS18145 or WP_000009622.1) | -
L-histidinal:NAD+ oxidoreductase | H2O + L-Histidinal + NAD+ → 2 H+ + L-histidine + NADH | cytosol | - | (SA37_RS18145 or WP_000009622.1) or (SA37_RS18145 or WP_000009622.1) | -
Imidazole Acetaldeyde Dehydrogenase | H2O + imidazole-4-acetaldehyde + NAD+ → 2 H+ + imidazol-4-ylacetate + NADH | cytosol | 1.2.1.3 | WP_000183988.1 or WP_000153505.1 or WP_001075642.1 or WP_000985847.1 or SA37_RS07485 or WP_001097674.1 | -
iad[c] amidohydrolase | H2O + Indole-3-acetamide → indole-3-acetate + Ammonium | cytosol | 3.5.1.4 | SA37_RS24470 | -
N-Formyl-L-aspartate amidohydrolase | H2O + N-Formyl-L-aspartate ⇌ L-aspartate + Formate | cytosol | - | SA37_RS16745 | -

Subsystem: Histidine metabolism